Model Exported from COBRA Toolbox (emilpaulitz/PCM): cytokinin biosynthesis
Organism: an organism or community that the file does not name
6 reactions and 1 gene.

1. 2-isopentenyl-diphosphate:AMP delta2-isopentenyltransferase, EC 2.5.1.27
   Adenosine 5-monophosphate + 2 H+, proton + Dimethylallyl_diphosphate → Diphosphate, Pyrophosphate + N6-Prenyladenosine 5'-phosphate  (chloroplast)

2. isopentenyladenosine-5'-monophosphate,NADPH---hemoprotein reductase:oxygen oxidoreductase (trans-zeatin-riboside-monophosphate-forming), EC 1.14.13.-
   O2, oxygen + H+, proton + [Reduced NADPH---hemoprotein reductase] + N6-Prenyladenosine 5'-phosphate ⇌ H2O, water + [Oxidized NADPH---hemoprotein reductase] + trans-Zeatin riboside monophosphate  (chloroplast)

3. trans-Zeatin riboside monophosphate dephosphorylation
   H2O, water + trans-Zeatin riboside monophosphate ⇌ Orthophosphate + 2 H+, proton + trans-Zeatin riboside  (chloroplast)

4. dimethylallyl-diphosphate:ADP dimethylallyltransferase, EC 2.5.1.112
   Adenosine 5-diphosphate + 3 H+, proton + Dimethylallyl_diphosphate → Diphosphate, Pyrophosphate + N6-Prenyladenosine 5'-diphosphate  (chloroplast)
   Genes: LOC104453788

5. dimethylallyl-diphosphate:ATP dimethylallyltransferase, EC 2.5.1.112
   Adenosine 5-triphosphate + 4 H+, proton + Dimethylallyl_diphosphate → Diphosphate, Pyrophosphate + N6-Prenyladenosine 5'-triphosphate  (chloroplast)
   Genes: LOC104453788

6. trans-zeatin riboside transporter, precursor for zeatin/cytokininin production
   trans-Zeatin riboside [chloroplast] → trans-Zeatin riboside [cytosol]